A KEGG organism pathway
Organism: Delftia acidovorans (Prokaryotes > Bacteria > Betaproteobacteria > Delftia)
Projected from a reference pathway through KEGG orthologs, so not all of it need apply to this organism.

[Reaction sequence 1]
(1) Pyruvate => (S)-2-Acetolactate. (S)-2-Acetolactate + CO2 <=> 2 Pyruvate (R00226, EC 2.2.1.6). Catalysed by acetolactate synthase I/II/III large subunit: Daci_0959, Daci_1020, Daci_2284, Daci_4867; acetolactate synthase I/III small subunit: Daci_4866.
(2) (S)-2-Acetolactate <=> 3-Hydroxy-3-methyl-2-oxobutanoic acid (R05071, EC 1.1.1.86). Catalysed by ketol-acid reductoisomerase: Daci_4865.
(3) 3-Hydroxy-3-methyl-2-oxobutanoic acid => (R)-2,3-Dihydroxy-3-methylbutanoate. (R)-2,3-Dihydroxy-3-methylbutanoate + NADP+ <=> 3-Hydroxy-3-methyl-2-oxobutanoic acid + NADPH + H+ (R04440, EC 1.1.1.86). Catalysed by ketol-acid reductoisomerase: Daci_4865.
  Alternative to steps 2-3: (S)-2-Acetolactate => (R)-2,3-Dihydroxy-3-methylbutanoate. (R)-2,3-Dihydroxy-3-methylbutanoate + NADP+ <=> (S)-2-Acetolactate + NADPH + H+ (R04439, EC 1.1.1.86). Catalysed by ketol-acid reductoisomerase: Daci_4865.
(4) (R)-2,3-Dihydroxy-3-methylbutanoate => 3-Methyl-2-oxobutanoic acid. (R)-2,3-Dihydroxy-3-methylbutanoate <=> 3-Methyl-2-oxobutanoic acid + H2O (R04441, EC 4.2.1.9). Catalysed by dihydroxy-acid dehydratase: Daci_2450, Daci_2756, Daci_3009.
(5) 3-Methyl-2-oxobutanoic acid <=> L-Valine. L-Valine + 2-Oxoglutarate <=> 3-Methyl-2-oxobutanoic acid + L-Glutamate (R01214, EC 2.6.1.42). Catalysed by branched-chain amino acid aminotransferase: Daci_0316.
(6) New starting compound: 2-Oxobutanoate => (S)-2-Aceto-2-hydroxybutanoate. Pyruvate + 2-Oxobutanoate <=> (S)-2-Aceto-2-hydroxybutanoate + CO2 (R08648, EC 2.2.1.6). Catalysed by acetolactate synthase I/II/III large subunit: Daci_0959, Daci_1020, Daci_2284, Daci_4867; acetolactate synthase I/III small subunit: Daci_4866.
(7) (S)-2-Aceto-2-hydroxybutanoate <=> (R)-3-Hydroxy-3-methyl-2-oxopentanoate (R05069, EC 1.1.1.86). Catalysed by ketol-acid reductoisomerase: Daci_4865.
(8) (R)-3-Hydroxy-3-methyl-2-oxopentanoate => (R)-2,3-Dihydroxy-3-methylpentanoate. (R)-2,3-Dihydroxy-3-methylpentanoate + NADP+ <=> (R)-3-Hydroxy-3-methyl-2-oxopentanoate + NADPH + H+ (R05068, EC 1.1.1.86). Catalysed by ketol-acid reductoisomerase: Daci_4865.
(9) (R)-2,3-Dihydroxy-3-methylpentanoate => (S)-3-Methyl-2-oxopentanoic acid. (R)-2,3-Dihydroxy-3-methylpentanoate <=> (S)-3-Methyl-2-oxopentanoic acid + H2O (R05070, EC 4.2.1.9). Catalysed by dihydroxy-acid dehydratase: Daci_2450, Daci_2756, Daci_3009.
(10) (S)-3-Methyl-2-oxopentanoic acid <=> L-Isoleucine. L-Isoleucine + 2-Oxoglutarate <=> (S)-3-Methyl-2-oxopentanoic acid + L-Glutamate (R02199, EC 2.6.1.42). Catalysed by branched-chain amino acid aminotransferase: Daci_0316.

[Reaction sequence 2]
(1) Oxaloacetate + Acetyl-CoA => Citrate. Citrate + CoA <=> Acetyl-CoA + H2O + Oxaloacetate (R00351, EC 2.3.3.1, 2.3.3.5). Catalysed by citrate synthase: Daci_0799, Daci_2422, Daci_4908; 2-methylcitrate synthase: Daci_5862.
(2) Citrate => Isocitrate. Citrate <=> cis-Aconitate + H2O (R01325, EC 4.2.1.3). Catalysed by aconitate hydratase: Daci_2441, Daci_4555; aconitate hydratase 2 / 2-methylisocitrate dehydratase: Daci_2433. Then: Isocitrate <=> cis-Aconitate + H2O (R01900, EC 4.2.1.3). Catalysed by aconitate hydratase: Daci_2441, Daci_4555; aconitate hydratase 2 / 2-methylisocitrate dehydratase: Daci_2433. Alternatively: Citrate <=> Isocitrate (R01324, EC 4.2.1.3). Catalysed by aconitate hydratase: Daci_2441, Daci_4555; aconitate hydratase 2 / 2-methylisocitrate dehydratase: Daci_2433.
(3) Isocitrate => 2-Oxoglutarate. Isocitrate + NADP+ <=> Oxalosuccinate + NADPH + H+ (R01899, EC 1.1.1.42). Catalysed by isocitrate dehydrogenase: Daci_3645, Daci_3661. Then: Oxalosuccinate <=> 2-Oxoglutarate + CO2 (R00268, EC 1.1.1.42). Catalysed by isocitrate dehydrogenase: Daci_3645, Daci_3661. Alternatively: Isocitrate + NADP+ <=> 2-Oxoglutarate + CO2 + NADPH + H+ (R00267, EC 1.1.1.42). Catalysed by isocitrate dehydrogenase: Daci_3645, Daci_3661.

[Reaction sequence 3]
(1) L-Glutamate => N-Acetyl-L-glutamate. Acetyl-CoA + L-Glutamate <=> CoA + N-Acetyl-L-glutamate (R00259, EC 2.3.1.1). Catalysed by glutamate N-acetyltransferase / amino-acid N-acetyltransferase: Daci_5496; amino-acid N-acetyltransferase: Daci_4573.
(2) N-Acetyl-L-glutamate => N-Acetyl-L-glutamate 5-phosphate. ATP + N-Acetyl-L-glutamate <=> ADP + N-Acetyl-L-glutamate 5-phosphate (R02649, EC 2.7.2.8). Catalysed by acetylglutamate kinase: Daci_1321.
(3) N-Acetyl-L-glutamate 5-phosphate => N-Acetyl-L-glutamate 5-semialdehyde. N-Acetyl-L-glutamate 5-semialdehyde + Orthophosphate + NADP+ <=> N-Acetyl-L-glutamate 5-phosphate + NADPH + H+ (R03443, EC 1.2.1.38). Catalysed by N-acetyl-gamma-glutamyl-phosphate reductase: Daci_0870, Daci_4308.
(4) N-Acetyl-L-glutamate 5-semialdehyde => N-Acetylornithine. N-Acetylornithine + 2-Oxoglutarate <=> N-Acetyl-L-glutamate 5-semialdehyde + L-Glutamate (R02283, EC 2.6.1.11). Catalysed by acetylornithine/N-succinyldiaminopimelate aminotransferase: Daci_2179, Daci_3708.
(5) N-Acetylornithine => L-Ornithine. N-Acetylornithine + H2O <=> Acetate + L-Ornithine (R00669, EC 3.5.1.16). Catalysed by acetylornithine deacetylase: Daci_0239. Alternatively: N-Acetylornithine + L-Glutamate <=> L-Ornithine + N-Acetyl-L-glutamate (R02282, EC 2.3.1.35). Catalysed by glutamate N-acetyltransferase / amino-acid N-acetyltransferase: Daci_5496.

[Reaction sequence 4]
(1) 3-Methyl-2-oxobutanoic acid + Acetyl-CoA => alpha-Isopropylmalate. alpha-Isopropylmalate + CoA <=> Acetyl-CoA + 3-Methyl-2-oxobutanoic acid + H2O (R01213, EC 2.3.3.13). Catalysed by 2-isopropylmalate synthase: Daci_4862, Daci_4863, Daci_5293.
(2) alpha-Isopropylmalate => (2R,3S)-3-Isopropylmalate. alpha-Isopropylmalate <=> 2-Isopropylmaleate + H2O (R03968, EC 4.2.1.33). Catalysed by 3-isopropylmalate/(R)-2-methylmalate dehydratase large subunit: Daci_5235; 3-isopropylmalate/(R)-2-methylmalate dehydratase small subunit: Daci_5237. Then: (2R,3S)-3-Isopropylmalate <=> 2-Isopropylmaleate + H2O (R04001, EC 4.2.1.33). Catalysed by 3-isopropylmalate/(R)-2-methylmalate dehydratase large subunit: Daci_5235; 3-isopropylmalate/(R)-2-methylmalate dehydratase small subunit: Daci_5237.
(3) (2R,3S)-3-Isopropylmalate => 4-Methyl-2-oxopentanoate. (2R,3S)-3-Isopropylmalate + NAD+ <=> (2S)-2-Isopropyl-3-oxosuccinate + NADH + H+ (R04426, EC 1.1.1.85). Catalysed by 3-isopropylmalate dehydrogenase: Daci_5238. Then: 4-Methyl-2-oxopentanoate + CO2 <=> (2S)-2-Isopropyl-3-oxosuccinate (R01652). Non-enzymatic.

[Reaction sequence 5 (genes listed for only part of it)]
(1) Pyruvate => (R)-2-Methylmalate. Reaction R07399. No gene is listed for this step.
(2) (R)-2-Methylmalate => 2-Methylmaleate. (R)-2-Methylmalate <=> 2-Methylmaleate + H2O (R03896, EC 4.2.1.35). Catalysed by 3-isopropylmalate/(R)-2-methylmalate dehydratase large subunit: Daci_5235; 3-isopropylmalate/(R)-2-methylmalate dehydratase small subunit: Daci_5237.
(3) 2-Methylmaleate => D-erythro-3-Methylmalate. 2-Methylmaleate + H2O <=> D-erythro-3-Methylmalate (R03898, EC 4.2.1.35). Catalysed by 3-isopropylmalate/(R)-2-methylmalate dehydratase large subunit: Daci_5235; 3-isopropylmalate/(R)-2-methylmalate dehydratase small subunit: Daci_5237.
(4) D-erythro-3-Methylmalate => 2-Oxobutanoate. 2-Oxobutanoate + CO2 + NADH + H+ <=> D-erythro-3-Methylmalate + NAD+ (R00994, EC 1.1.1.85). Catalysed by 3-isopropylmalate dehydrogenase: Daci_5238.

[Further reactions]
  L-Aspartate => 4-Phospho-L-aspartate. ATP + L-Aspartate <=> ADP + 4-Phospho-L-aspartate (R00480, EC 2.7.2.4). Catalysed by aspartate kinase: Daci_2511.
  4-Phospho-L-aspartate => L-Aspartate 4-semialdehyde. L-Aspartate 4-semialdehyde + Orthophosphate + NADP+ <=> 4-Phospho-L-aspartate + NADPH + H+ (R02291, EC 1.2.1.11). Catalysed by aspartate-semialdehyde dehydrogenase: Daci_5239.
  2-Oxoglutarate <=> L-Glutamate. L-Alanine + 2-Oxoglutarate <=> Pyruvate + L-Glutamate (R00258, EC 2.6.1.2). Catalysed by alanine-synthesizing transaminase: Daci_5220.
  Links 2-Oxoglutarate + L-Phenylalanine and L-Glutamate + Phenylpyruvate. L-Phenylalanine + 2-Oxoglutarate <=> Phenylpyruvate + L-Glutamate (R00694, EC 2.6.1.1). Catalysed by aspartate aminotransferase: Daci_5769.
  Links 2-Oxoglutarate + L-Tyrosine and L-Glutamate + 3-(4-Hydroxyphenyl)pyruvate. L-Tyrosine + 2-Oxoglutarate <=> 3-(4-Hydroxyphenyl)pyruvate + L-Glutamate (R00734, EC 2.6.1.1). Catalysed by aspartate aminotransferase: Daci_5769.
  2-Oxoglutarate => Succinyl-CoA. 2-Oxoglutarate + CoA + NAD+ <=> Succinyl-CoA + CO2 + NADH + H+ (R08549, EC 1.2.1.105). Catalysed by 2-oxoglutarate dehydrogenase E1 component: Daci_3493; dihydrolipoyl dehydrogenase: Daci_3495, Daci_3978, Daci_4018; 2-oxoglutarate dehydrogenase E2 component (dihydrolipoamide succinyltransferase): Daci_3494.
  2-Oxoadipate => Glutaryl-CoA. 2-Oxoadipate + CoA + NAD+ <=> Glutaryl-CoA + CO2 + NADH + H+ (R01933, EC 1.2.1.-). Catalysed by dihydrolipoyl dehydrogenase: Daci_3495, Daci_3978, Daci_4018; 2-oxoglutarate dehydrogenase E2 component (dihydrolipoamide succinyltransferase): Daci_3494.
  2-Oxoadipate <=> L-2-Aminoadipate. L-2-Aminoadipate + 2-Oxoglutarate <=> 2-Oxoadipate + L-Glutamate (R01939, EC 2.6.1.39). Catalysed by 2-aminoadipate transaminase: Daci_0593, Daci_2829, Daci_5662.
  Pyruvate => Acetyl-CoA. Pyruvate + CoA + NAD+ <=> Acetyl-CoA + CO2 + NADH + H+ (R00209, EC 1.2.1.104). Catalysed by pyruvate dehydrogenase E1 component: Daci_2498, Daci_3980; dihydrolipoyl dehydrogenase: Daci_3495, Daci_3978, Daci_4018; pyruvate dehydrogenase E2 component (dihydrolipoyllysine-residue acetyltransferase): Daci_3979.
  3-Methyl-2-oxobutanoic acid => 2-Methylpropanoyl-CoA. 3-Methyl-2-oxobutanoic acid + CoA + NAD+ <=> 2-Methylpropanoyl-CoA + CO2 + NADH + H+ (R01210, EC 1.2.1.25). Catalysed by dihydrolipoyl dehydrogenase: Daci_3495, Daci_3978, Daci_4018.
  2-Oxobutanoate <=> (S)-2-Aminobutanoate. (S)-2-Aminobutanoate + 2-Oxoglutarate <=> 2-Oxobutanoate + L-Glutamate (R10991, EC 2.6.1.42). Catalysed by branched-chain amino acid aminotransferase: Daci_0316.
  (S)-3-Methyl-2-oxopentanoic acid => (S)-2-Methylbutanoyl-CoA. (S)-3-Methyl-2-oxopentanoic acid + CoA + NAD+ <=> (S)-2-Methylbutanoyl-CoA + CO2 + NADH + H+ (R03171, EC 1.2.1.25). Catalysed by dihydrolipoyl dehydrogenase: Daci_3495, Daci_3978, Daci_4018.
  Oxaloacetate <=> L-Aspartate. L-Aspartate + 2-Oxoglutarate <=> Oxaloacetate + L-Glutamate (R00355, EC 2.6.1.1). Catalysed by aspartate aminotransferase: Daci_5769.
  alpha-Isopropylmalate => (2R,3S)-3-Isopropylmalate. (2R,3S)-3-Isopropylmalate <=> alpha-Isopropylmalate (R10170, EC 4.2.1.33). Catalysed by 3-isopropylmalate/(R)-2-methylmalate dehydratase large subunit: Daci_5235; 3-isopropylmalate/(R)-2-methylmalate dehydratase small subunit: Daci_5237.
  (2R,3S)-3-Isopropylmalate => 4-Methyl-2-oxopentanoate. (2R,3S)-3-Isopropylmalate + NAD+ <=> 4-Methyl-2-oxopentanoate + CO2 + NADH + H+ (R10052, EC 1.1.1.85). Catalysed by 3-isopropylmalate dehydrogenase: Daci_5238.
  4-Methyl-2-oxopentanoate <=> L-Leucine. L-Leucine + 2-Oxoglutarate <=> 4-Methyl-2-oxopentanoate + L-Glutamate (R01090, EC 2.6.1.42). Catalysed by branched-chain amino acid aminotransferase: Daci_0316.
  4-Methyl-2-oxopentanoate => 3-Methylbutanoyl-CoA. 4-Methyl-2-oxopentanoate + CoA + NAD+ <=> 3-Methylbutanoyl-CoA + CO2 + NADH + H+ (R01651, EC 1.2.1.25). Catalysed by dihydrolipoyl dehydrogenase: Daci_3495, Daci_3978, Daci_4018.
  L-Alanine <=> Pyruvate. L-Alanine + Glyoxylate <=> Pyruvate + Glycine (R00369, EC 2.6.1.44, 2.6.1.-). Catalysed by alanine-glyoxylate transaminase / serine-glyoxylate transaminase / serine-pyruvate transaminase: Daci_3052; 2-aminoadipate transaminase: Daci_0593, Daci_2829, Daci_5662.
  2-(2'-Methylthio)ethylmalic acid <=> 3-(2'-Methylthio)ethylmalic acid (R08620, EC 4.2.1.170). Catalysed by 3-isopropylmalate/(R)-2-methylmalate dehydratase large subunit: Daci_5235.
  Links 2-Oxo-5-methylthiopentanoic acid and Homomethionine. 2-Oxo-5-methylthiopentanoic acid + L-Amino acid <=> Homomethionine + 2-Oxo acid (R08622, EC 2.6.1.-). Catalysed by branched-chain amino acid aminotransferase: Daci_0316.
  2-(3'-Methylthio)propylmalic acid <=> 3-(3'-Methylthio)propylmalic acid (R08624, EC 4.2.1.170). Catalysed by 3-isopropylmalate/(R)-2-methylmalate dehydratase large subunit: Daci_5235.
  Links 2-Oxo-6-methylthiohexanoic acid and Dihomomethionine. 2-Oxo-6-methylthiohexanoic acid + L-Amino acid <=> Dihomomethionine + 2-Oxo acid (R08626, EC 2.6.1.-). Catalysed by branched-chain amino acid aminotransferase: Daci_0316.
  2-(4'-Methylthio)butylmalic acid <=> 3-(4'-Methylthio)butylmalic acid (R08628, EC 4.2.1.170). Catalysed by 3-isopropylmalate/(R)-2-methylmalate dehydratase large subunit: Daci_5235.
  2-(5'-Methylthio)pentylmalic acid <=> 3-(5'-Methylthio)pentylmalic acid (R08634, EC 4.2.1.170). Catalysed by 3-isopropylmalate/(R)-2-methylmalate dehydratase large subunit: Daci_5235.
  2-(6'-Methylthio)hexylmalic acid <=> 3-(6'-Methylthio)hexylmalic acid (R08641, EC 4.2.1.170). Catalysed by 3-isopropylmalate/(R)-2-methylmalate dehydratase large subunit: Daci_5235.
  2-(7'-Methylthio)heptylmalic acid <=> 3-(7'-Methylthio)heptylmalic acid (R08645, EC 4.2.1.170). Catalysed by 3-isopropylmalate/(R)-2-methylmalate dehydratase large subunit: Daci_5235.

The pathway described above: 2-Oxocarboxylic acid metabolism - Delftia acidovorans
KEGG pathway dac01210
Class: Pathway map

[Modules complete in this genome]
  Valine/isoleucine biosynthesis, pyruvate => valine / 2-oxobutanoate => isoleucine (M00019)
  Ornithine biosynthesis, glutamate => ornithine (M00028)
  Citrate cycle, first carbon oxidation, oxaloacetate => 2-oxoglutarate (M00010)
  Citrate cycle, second carbon oxidation, 2-oxoglutarate => oxaloacetate (M00011)
  Leucine biosynthesis, 2-oxoisovalerate => 2-oxoisocaproate (M00432)
  Pyruvate oxidation, pyruvate => acetyl-CoA (M00307)
